Phenylalanine, tyrosine and tryptophan biosynthesis in Cellulosilyticum ruminicola
Subsystem of 425254.0 (lanl/friendlyNets), a genome-scale metabolic model of Cellulosilyticum ruminicola. It holds 19 reactions and 17 genes.
The model file names no subsystems; reactions are grouped by the subsystem or pathway that their identifiers have in BiGG, VMH, KEGG or MetaCyc, so a group may be only a fragment of its pathway.

reaction | equation | compartment | EC | gene rule | PMID
ATP:shikimate 3-phosphotransferase | Shikimate + ATP → 3-phosphoshikimate + ADP + H+ | cytosol | 2.7.1.71 | WP_054739230.1 | -
Phosphoenolpyruvate:3-phosphoshikimate 5-O-(1-carboxyvinyl)-transferase | Phosphoenolpyruvate + 3-phosphoshikimate ⇌ Phosphate + 5-O--1-Carboxyvinyl-3-phosphoshikimate | cytosol | 2.5.1.19 | WP_054743156.1 | -
5-O-(1-Carboxyvinyl)-3-phosphoshikimate phosphate-lyase (chorismate-forming) | 5-O--1-Carboxyvinyl-3-phosphoshikimate → Phosphate + Chorismate | cytosol | 4.2.3.5 | WP_054739815.1 | -
Chorismate pyruvate-lyase (amino-accepting) | Chorismate + L-Glutamine → Anthranilate + Pyruvate + L-Glutamate + H+ | cytosol | 4.1.3.27 | WP_054740080.1 and WP_054740082.1 | -
N-(5-Phospho-D-ribosyl)anthranilate:pyrophosphate phosphoribosyl-transferase | Anthranilate + PRPP → PPi + H+ + N-5-phosphoribosyl-anthranilate | cytosol | 2.4.2.18 | - | -
N-(5-Phospho-beta-D-ribosyl)anthranilate ketol-isomerase | N-5-phosphoribosyl-anthranilate ⇌ 1-(2-carboxyphenylamino)-1-deoxyribulose 5-phosphate | cytosol | 5.3.1.24 | WP_054740085.1 | -
1-(2-Carboxyphenylamino)-1-deoxy-D-ribulose-5-phosphate carboxy-lyase(cyclizing) | H+ + 1-(2-carboxyphenylamino)-1-deoxyribulose 5-phosphate → H2O + CO2 + Indoleglycerol phosphate | cytosol | 4.1.1.48 | WP_054740083.1 | -
(1S,2R)-1-C-(indol-3-yl)glycerol 3-phosphate D-glyceraldehyde-3-phosphate-lyase | Indoleglycerol phosphate ⇌ Glyceraldehyde3-phosphate + indol | cytosol | 4.1.2.8, 4.2.1.20 | WP_054740087.1 and WP_054740089.1 | -
L-serine hydro-lyase (adding indole; L-tryptophan-forming) | L-Serine + indol → L-Tryptophan + H2O | cytosol | 4.2.1.122, 4.2.1.20 | WP_054740087.1 and WP_054740089.1 | -
Chorismate pyruvatemutase | Chorismate → Prephenate | cytosol | 5.4.99.5 | WP_054742944.1 or WP_054740072.1 or WP_054740072.1 | -
Prephenate:NAD+ oxidoreductase(decarboxylating) | Prephenate + NAD → p-hydroxyphenylpyruvate + NADH + CO2 | cytosol | 1.3.1.12 | WP_054743157.1 or WP_054743156.1 | -
Prephenate:NADP+ oxidoreductase(decarboxylating) | NADP + Prephenate → NADPH + CO2 + p-hydroxyphenylpyruvate | cytosol | 1.3.1.13 | WP_054743157.1 | -
prephenate hydro-lyase (decarboxylating; phenylpyruvate-forming) | H+ + Prephenate → Phenylpyruvate + H2O + CO2 | cytosol | 4.2.1.51, 4.2.1.91 | WP_054740072.1 or WP_054740072.1 | -
chorismate pyruvate-lyase (amino-accepting; anthranilate-forming) | NH3 + Chorismate → H2O + Pyruvate + H+ + Anthranilate | cytosol | 4.1.3.27 | WP_054740080.1 and WP_054740082.1 | -
Shikimate:NADP+ 3-oxidoreductase | NADP + Shikimate ⇌ 3-Dehydroshikimate + NADPH + H+ | cytosol | 1.1.1.25, 1.1.1.282 | WP_054739234.1 | -
Phosphoenolpyruvate:D-erythrose-4-phosphate C-(1-carboxyvinyl)transferase (phosphate hydrolysing, 2-carboxy-2-oxoethyl-forming) | H2O + Phosphoenolpyruvate + D-Erythrose4-phosphate → Phosphate + DAHP | cytosol | 2.5.1.54, 4.1.2.15 | WP_054738892.1 | -
2-Dehydro-3-deoxy-D-arabino-heptonate 7-phosphate phosphate-lyase (cyclyzing) | DAHP → 5-Dehydroquinate + Phosphate | cytosol | 4.2.3.4 | WP_242861423.1 | -
3-Dehydroquinate hydro-lyase | 5-Dehydroquinate → H2O + 3-Dehydroshikimate | cytosol | 4.2.1.10 | WP_054744036.1 | -
2-amino-3,7-dideoxy-D-threo-hept-6-ulosonate synthase | 6-deoxy-5-ketofructose 1-phosphate + L-Aspartate4-semialdehyde ⇌ Hydroxypyruvaldehyde phosphate + 2-Amino-3,7-dideoxy-D-threo-hept-6-ulosonic acid | cytosol | 2.2.1.-, 2.2.1.10, 4.1.2.- | WP_054741299.1 | -